One subsystem of Path2Models BMID000000142629, a genome-scale metabolic model of Lactococcus lactis subsp. lactis IO-1: 2 reactions and 2 genes.
The model assigns no subsystems; reactions are grouped by the KEGG pathway of their KEGG reaction, so a group may be only a fragment of its pathway. Arrows are two-way because the pipeline did not curate directions.

- H(+) + NADH(2-) + 1-naphthaldehyde <=> (1-naphthyl)methanol + NAD(+) in the intracellular. 1-hydroxymethylnaphthalene:NAD+ oxidoreductase (EC 1.1.1.1), encoded by lilo_1790 or lilo_2129. KEGG R06917.
- H(+) + NADH(2-) + 2-naphthaldehyde <=> (2-naphthyl)methanol + NAD(+) in the intracellular. (2-naphthyl)methanol:NAD+ oxidoreductase (EC 1.1.1.1, 1.1.1.90), encoded by lilo_1790 or lilo_2129. KEGG R06927.

Genes: lilo_1790, lilo_2129

Subsystem: Naphthalene degradation